Biosynthesis of secondary metabolites - Anaerotruncus colihominis (part 2 of 2)
KEGG pathway acol01110
Organism: Anaerotruncus colihominis (Prokaryotes > Bacteria > Clostridia > Anaerotruncus)
Derived from the reference map by orthology, which does not show that the pathway is active here.

Further reactions
  Phosphoenolpyruvate + Glycerone <=> Pyruvate + Glycerone phosphate (R01012, EC 2.7.1.121). Catalysed by phosphoenolpyruvate---glycerone phosphotransferase subunit DhaK: K5I23_03735, K5I23_08695, K5I23_10160, K5I23_13950.
  Pyruvate <=> Phosphoenolpyruvate. ATP + Pyruvate <=> ADP + Phosphoenolpyruvate (R00200, EC 2.7.1.40). Catalysed by pyruvate kinase: K5I23_01015, pyk (K5I23_04080).
  Pyruvate <=> Acetyl-CoA. Pyruvate + CoA + NAD+ <=> Acetyl-CoA + CO2 + NADH + H+ (R00209, EC 1.2.1.104). Catalysed by dihydrolipoyl dehydrogenase: lpdA.
  Pyruvate <=> Acetyl-CoA. 2 Reduced ferredoxin + Acetyl-CoA + CO2 + 2 H+ <=> 2 Oxidized ferredoxin + Pyruvate + CoA (R01196, EC 1.2.7.1, 1.2.7.11). Catalysed by pyruvate ferredoxin oxidoreductase alpha subunit: porA (K5I23_00915), porA (K5I23_14620); pyruvate ferredoxin oxidoreductase beta subunit: K5I23_00920, K5I23_14625; pyruvate ferredoxin oxidoreductase delta subunit: K5I23_00910, K5I23_14615; pyruvate ferredoxin oxidoreductase gamma subunit: K5I23_00905, K5I23_14610; 2-oxoglutarate/2-oxoacid ferredoxin oxidoreductase subunit alpha: K5I23_00490; 2-oxoglutarate/2-oxoacid ferredoxin oxidoreductase subunit beta: K5I23_00485; pyruvate-ferredoxin/flavodoxin oxidoreductase: nifJ (K5I23_08050).
  Oxaloacetate <=> Phosphoenolpyruvate. GTP + Oxaloacetate <=> GDP + Phosphoenolpyruvate + CO2 (R00431, EC 4.1.1.32). Catalysed by phosphoenolpyruvate carboxykinase (GTP): K5I23_07735.
  Oxaloacetate <=> Phosphoenolpyruvate. ITP + Oxaloacetate <=> IDP + Phosphoenolpyruvate + CO2 (R00726, EC 4.1.1.32). Catalysed by phosphoenolpyruvate carboxykinase (GTP): K5I23_07735.
  L-Tyrosine <=> 3-(4-Hydroxyphenyl)pyruvate. L-Tyrosine + 2-Oxoglutarate <=> 3-(4-Hydroxyphenyl)pyruvate + L-Glutamate (R00734, EC 2.6.1.9). Catalysed by histidinol-phosphate aminotransferase: K5I23_15700.
  Dimethylallyl diphosphate <=> tRNA containing 6-isopentenyladenosine. Dimethylallyl diphosphate + tRNA adenine <=> Diphosphate + tRNA containing 6-isopentenyladenosine (R01122, EC 2.5.1.75). Catalysed by tRNA dimethylallyltransferase: miaA (K5I23_16770).
  2-Oxoglutarate <=> Succinyl-CoA. 2 Reduced ferredoxin + Succinyl-CoA + CO2 + 2 H+ <=> 2 Oxidized ferredoxin + 2-Oxoglutarate + CoA (R01197, EC 1.2.7.11, 1.2.7.3). Catalysed by 2-oxoglutarate/2-oxoacid ferredoxin oxidoreductase subunit alpha: K5I23_00490; 2-oxoglutarate/2-oxoacid ferredoxin oxidoreductase subunit beta: K5I23_00485; 2-oxoglutarate ferredoxin oxidoreductase subunit delta: K5I23_00495; 2-oxoglutarate ferredoxin oxidoreductase subunit gamma: K5I23_00480.
  2-Oxoglutarate <=> Succinyl-CoA. 2-Oxoglutarate + CoA + NAD+ <=> Succinyl-CoA + CO2 + NADH + H+ (R08549, EC 1.2.1.105). Catalysed by dihydrolipoyl dehydrogenase: lpdA.
  L-Glutamate <=> 2-Oxoglutarate. 2 L-Glutamate + NADP+ <=> L-Glutamine + 2-Oxoglutarate + NADPH + H+ (R00114, EC 1.4.1.13). Catalysed by glutamate synthase (NADPH) small chain: gltA (K5I23_01710).
  L-Glutamate <=> L-Glutamyl 5-phosphate. ATP + L-Glutamate <=> ADP + L-Glutamyl 5-phosphate (R00239, EC 2.7.2.11). Catalysed by glutamate 5-kinase: proB (K5I23_04950).
  L-Glutamate <=> N-Acetyl-L-glutamate. Acetyl-CoA + L-Glutamate <=> CoA + N-Acetyl-L-glutamate (R00259, EC 2.3.1.1). Catalysed by glutamate N-acetyltransferase / amino-acid N-acetyltransferase: argJ (K5I23_07670).
  N-Acetyl-L-glutamate <=> N-Acetyl-L-glutamate 5-phosphate. ATP + N-Acetyl-L-glutamate <=> ADP + N-Acetyl-L-glutamate 5-phosphate (R02649, EC 2.7.2.8). Catalysed by acetylglutamate kinase: argB (K5I23_07675).
  3-Phospho-D-glycerate <=> 3-Phospho-D-glyceroyl phosphate. ATP + 3-Phospho-D-glycerate <=> ADP + 3-Phospho-D-glyceroyl phosphate (R01512, EC 2.7.2.3). Catalysed by phosphoglycerate kinase: K5I23_06100.
  3-Phospho-D-glycerate <=> 3-Phosphonooxypyruvate. 3-Phospho-D-glycerate + NAD+ <=> 3-Phosphonooxypyruvate + NADH + H+ (R01513, EC 1.1.1.95). Catalysed by D-3-phosphoglycerate dehydrogenase / 2-oxoglutarate reductase: K5I23_03170, K5I23_07625, K5I23_14825.
  L-Serine <=> Pyruvate. L-Serine <=> Pyruvate + Ammonia (R00220, EC 4.3.1.17, 4.3.1.19). Catalysed by L-serine dehydratase: sdaAB (K5I23_03365), sdaAA (K5I23_03370), K5I23_11360; threonine dehydratase: ilvA (K5I23_14000).
  O-Phospho-L-serine <=> 3-Phosphonooxypyruvate. O-Phospho-L-serine + 2-Oxoglutarate <=> 3-Phosphonooxypyruvate + L-Glutamate (R04173, EC 2.6.1.52). Catalysed by phosphoserine aminotransferase: serC (K5I23_07620).
  L-Cystathionine <=> L-Cysteine. L-Cystathionine + H2O <=> L-Cysteine + Ammonia + 2-Oxobutanoate (R01001, EC 4.4.1.1). Catalysed by cystathionine gamma-lyase: K5I23_05330.
  L-Cystathionine <=> L-Homocysteine. L-Cystathionine + H2O <=> L-Homocysteine + Ammonia + Pyruvate (R01286, EC 4.4.1.13). Catalysed by cysteine-S-conjugate beta-lyase: K5I23_05145, K5I23_15760.
  L-Homocysteine <=> L-Methionine. 5-Methyltetrahydrofolate + L-Homocysteine <=> Tetrahydrofolate + L-Methionine (R00946, EC 2.1.1.13). Catalysed by 5-methyltetrahydrofolate--homocysteine methyltransferase: K5I23_09045; methionine synthase / methylenetetrahydrofolate reductase (NADH): K5I23_12100.
  2-(2'-Methylthio)ethylmalic acid <=> 3-(2'-Methylthio)ethylmalic acid (R08620, EC 4.2.1.170). Catalysed by 3-isopropylmalate/(R)-2-methylmalate dehydratase large subunit: K5I23_11330, leuC.
  2-Oxo-5-methylthiopentanoic acid <=> Homomethionine. 2-Oxo-5-methylthiopentanoic acid + L-Amino acid <=> Homomethionine + 2-Oxo acid (R08622, EC 2.6.1.-). Catalysed by branched-chain amino acid aminotransferase: K5I23_11920.
  D-Glycerate <=> 2-Phospho-D-glycerate. D-Glycerate + ATP <=> 2-Phospho-D-glycerate + ADP (R08572, EC 2.7.1.165). Catalysed by glycerate 2-kinase: K5I23_05220.
  2-Phospho-D-glycerate <=> Phosphoenolpyruvate. 2-Phospho-D-glycerate <=> Phosphoenolpyruvate + H2O (R00658, EC 4.2.1.11). Catalysed by enolase 1/2/3: eno (K5I23_04240).
  2-Phospho-D-glycerate <=> 3-Phospho-D-glycerate (R01518, EC 5.4.2.12). Catalysed by 2,3-bisphosphoglycerate-independent phosphoglycerate mutase: gpmI (K5I23_06110); 2,3-bisphosphoglycerate-independent phosphoglycerate mutase: K5I23_06725.
  Ammonia <=> Carbamoyl phosphate. ATP + Ammonia + HCO3- <=> ADP + Carbamoyl phosphate + H2O (R00150, EC 2.7.2.2). Catalysed by carbamate kinase: arcC (K5I23_02875).
  L-Proline <=> (S)-1-Pyrroline-5-carboxylate. L-Proline + NAD+ <=> (S)-1-Pyrroline-5-carboxylate + NADH + H+ (R01248, EC 1.5.1.2). Catalysed by pyrroline-5-carboxylate reductase: proC (K5I23_06195).
  L-Proline <=> (S)-1-Pyrroline-5-carboxylate. L-Proline + NADP+ <=> (S)-1-Pyrroline-5-carboxylate + NADPH + H+ (R01251, EC 1.5.1.2). Catalysed by pyrroline-5-carboxylate reductase: proC.
  ATP + Glycerol <=> ADP + sn-Glycerol 3-phosphate (R00847, EC 2.7.1.30). Catalysed by glycerol kinase: glpK (K5I23_06735).
  Links Glycerol and Glycerone. Glycerol + NAD+ <=> Glycerone + NADH + H+ (R01034, EC 1.1.1.6). Catalysed by glycerol dehydrogenase: K5I23_04315.
  ADP <=> ATP. ATP + H2O <=> ADP + Orthophosphate (R00086, EC 3.6.1.15). Catalysed by nucleoside-triphosphatase: K5I23_01540.
  Phosphatidate <=> CDP-diacylglycerol. CTP + Phosphatidate <=> Diphosphate + CDP-diacylglycerol (R01799, EC 2.7.7.41). Catalysed by phosphatidate cytidylyltransferase: K5I23_15740.
  Phosphatidate <=> 1-Acyl-sn-glycerol 3-phosphate. Phosphatidate + CoA <=> 1-Acyl-sn-glycerol 3-phosphate + Acyl-CoA (R02241, EC 2.3.1.51). Catalysed by 1-acyl-sn-glycerol-3-phosphate acyltransferase: K5I23_17040.
  1,2-Diacyl-sn-glycerol <=> Phosphatidate. ATP + 1,2-Diacyl-sn-glycerol <=> ADP + Phosphatidate (R02240, EC 2.7.1.107). Catalysed by diacylglycerol kinase (ATP): K5I23_17235.
  L-Glutamate 5-semialdehyde <=> L-Glutamyl 5-phosphate. L-Glutamate 5-semialdehyde + Orthophosphate + NADP+ <=> L-Glutamyl 5-phosphate + NADPH + H+ (R03313, EC 1.2.1.41). Catalysed by glutamate-5-semialdehyde dehydrogenase: K5I23_04945.
  N-Acetyl-L-glutamate 5-semialdehyde <=> N-Acetyl-L-glutamate 5-phosphate. N-Acetyl-L-glutamate 5-semialdehyde + Orthophosphate + NADP+ <=> N-Acetyl-L-glutamate 5-phosphate + NADPH + H+ (R03443, EC 1.2.1.38). Catalysed by N-acetyl-gamma-glutamyl-phosphate reductase: argC (K5I23_07665).
  sn-Glycerol 3-phosphate <=> Glycerone phosphate. sn-Glycerol 3-phosphate + NAD+ <=> Glycerone phosphate + NADH + H+ (R00842, EC 1.1.1.94). Catalysed by glycerol-3-phosphate dehydrogenase (NAD(P)+): K5I23_09220.
  sn-Glycerol 3-phosphate <=> Glycerone phosphate. sn-Glycerol 3-phosphate + NADP+ <=> Glycerone phosphate + NADPH + H+ (R00844, EC 1.1.1.94). Catalysed by glycerol-3-phosphate dehydrogenase (NAD(P)+): K5I23_09220.
  sn-Glycerol 3-phosphate <=> 1-Acyl-sn-glycerol 3-phosphate. Acyl phosphate + sn-Glycerol 3-phosphate <=> 1-Acyl-sn-glycerol 3-phosphate + Orthophosphate (R12241, EC 2.3.1.275). Catalysed by acyl phosphate:glycerol-3-phosphate acyltransferase: plsY (K5I23_09215), K5I23_15950.
  D-Ribulose 5-phosphate <=> D-Xylulose 5-phosphate (R01529, EC 5.1.3.1). Catalysed by ribulose-phosphate 3-epimerase: rpe (K5I23_03325), K5I23_04780.
  D-Fructose 6-phosphate <=> D-Fructose 1,6-bisphosphate. ATP + D-Fructose 6-phosphate <=> ADP + D-Fructose 1,6-bisphosphate (R00756, EC 2.7.1.11). Catalysed by 6-phosphofructokinase 1: pfkA (K5I23_16500); ATP-dependent phosphofructokinase / diphosphate-dependent phosphofructokinase: K5I23_01515.
  D-Fructose 1,6-bisphosphate <=> Glycerone phosphate + D-Glyceraldehyde 3-phosphate (R01068, EC 4.1.2.13). Catalysed by fructose-bisphosphate aldolase, class II: fba (K5I23_01195).
  D-Glyceraldehyde 3-phosphate <=> Glycerone phosphate (R01015, EC 5.3.1.1). Catalysed by triosephosphate isomerase (TIM): tpiA (K5I23_06105), K5I23_08720.
  D-Glyceraldehyde 3-phosphate <=> 3-Phospho-D-glyceroyl phosphate. D-Glyceraldehyde 3-phosphate + Orthophosphate + NAD+ <=> 3-Phospho-D-glyceroyl phosphate + NADH + H+ (R01061, EC 1.2.1.12). Catalysed by glyceraldehyde 3-phosphate dehydrogenase (phosphorylating): gap (K5I23_10370).
  D-Glyceraldehyde 3-phosphate + D-Fructose 6-phosphate <=> D-Erythrose 4-phosphate + D-Xylulose 5-phosphate. D-Fructose 6-phosphate + D-Glyceraldehyde 3-phosphate <=> D-Erythrose 4-phosphate + D-Xylulose 5-phosphate (R01067, EC 2.2.1.1). Catalysed by transketolase: K5I23_01085, K5I23_01090, K5I23_04435, K5I23_04440, K5I23_05410, K5I23_05415, K5I23_12530, K5I23_12535.
  D-Glyceraldehyde 3-phosphate + Sedoheptulose 7-phosphate <=> D-Xylulose 5-phosphate + D-Ribose 5-phosphate. Sedoheptulose 7-phosphate + D-Glyceraldehyde 3-phosphate <=> D-Ribose 5-phosphate + D-Xylulose 5-phosphate (R01641, EC 2.2.1.1). Catalysed by transketolase: K5I23_01085, K5I23_01090, K5I23_04435, K5I23_04440, K5I23_05410, K5I23_05415, K5I23_12530, K5I23_12535.
  D-Ribose 5-phosphate <=> 5-Phospho-alpha-D-ribose 1-diphosphate. ATP + D-Ribose 5-phosphate <=> AMP + 5-Phospho-alpha-D-ribose 1-diphosphate (R01049, EC 2.7.6.1). Catalysed by ribose-phosphate pyrophosphokinase: K5I23_09015, K5I23_16700.
  D-Ribose 5-phosphate <=> D-Ribulose 5-phosphate (R01056, EC 5.3.1.6). Catalysed by ribose 5-phosphate isomerase B: K5I23_08725, rpiB (K5I23_08975).
  D-Fructose 6-phosphate <=> D-Fructose 1,6-bisphosphate. D-Fructose 1,6-bisphosphate + H2O <=> D-Fructose 6-phosphate + Orthophosphate (R00762, EC 3.1.3.11). Catalysed by fructose-1,6-bisphosphatase III: K5I23_06485.
  D-Fructose 6-phosphate <=> D-Fructose 1,6-bisphosphate. Diphosphate + D-Fructose 6-phosphate <=> Orthophosphate + D-Fructose 1,6-bisphosphate (R00764, EC 2.7.1.90). Catalysed by ATP-dependent phosphofructokinase / diphosphate-dependent phosphofructokinase: K5I23_01515.
  L-2-Aminoadipate <=> 2-Oxoadipate. L-2-Aminoadipate + 2-Oxoglutarate <=> 2-Oxoadipate + L-Glutamate (R01939, EC 2.6.1.39). Catalysed by 2-aminoadipate transaminase: K5I23_10460.
  2-Oxoadipate <=> Glutaryl-CoA. 2-Oxoadipate + CoA + NAD+ <=> Glutaryl-CoA + CO2 + NADH + H+ (R01933, EC 1.2.1.-). Catalysed by dihydrolipoyl dehydrogenase: lpdA.
  Indole <=> L-Tryptophan. L-Serine + Indole <=> L-Tryptophan + H2O (R00674, EC 4.2.1.20). Catalysed by tryptophan synthase beta chain: K5I23_15960.
  Prephenate <=> 3-(4-Hydroxyphenyl)pyruvate. Prephenate + NAD+ <=> 3-(4-Hydroxyphenyl)pyruvate + CO2 + NADH + H+ (R01728, EC 1.3.1.12). Catalysed by prephenate dehydrogenase: K5I23_14900.
  Isocitrate <=> 2-Oxoglutarate. Isocitrate + NAD+ <=> 2-Oxoglutarate + CO2 + NADH + H+ (R00709, EC 1.1.1.41). Catalysed by isocitrate dehydrogenase (NAD+): K5I23_03950.
  (S)-Malate <=> Fumarate. (S)-Malate <=> Fumarate + H2O (R01082, EC 4.2.1.2). Catalysed by fumarate hydratase subunit alpha: K5I23_16050; fumarate hydratase subunit beta: K5I23_14770.
  D-Glucose 1-phosphate <=> alpha-D-Glucose 6-phosphate (R00959, EC 5.4.2.2). Catalysed by phosphoglucomutase: K5I23_16685.
  alpha-D-Glucose 6-phosphate <=> beta-D-Glucose 6-phosphate (R02739, EC 5.3.1.9). Catalysed by glucose-6-phosphate isomerase: K5I23_09185.
  alpha-D-Glucose 6-phosphate <=> beta-D-Fructose 6-phosphate (R02740, EC 5.3.1.9). Catalysed by glucose-6-phosphate isomerase: K5I23_09185.
  alpha-D-Glucose 6-phosphate <=> D-Fructose 6-phosphate (R13199, EC 5.3.1.9). Catalysed by glucose-6-phosphate isomerase: K5I23_09185.
  D-Glucose 1-phosphate <=> D-Glucose 6-phosphate (R08639, EC 5.4.2.2). Catalysed by phosphoglucomutase: K5I23_16685.
  D-Glucose 6-phosphate <=> D-Glucose. ATP + D-Glucose <=> ADP + D-Glucose 6-phosphate (R00299, EC 2.7.1.2). Catalysed by glucokinase: K5I23_04935, K5I23_08790, K5I23_08815, K5I23_16530.
  D-Glucose 6-phosphate <=> D-Fructose 6-phosphate (R00771, EC 5.3.1.9). Catalysed by glucose-6-phosphate isomerase: K5I23_09185.
  D-Glucose 6-phosphate <=> 1D-myo-Inositol 3-phosphate (R07324, EC 5.5.1.4). Catalysed by myo-inositol-1-phosphate synthase: K5I23_12485.
  1D-myo-Inositol 3-phosphate <=> myo-Inositol. 1D-myo-Inositol 3-phosphate + H2O <=> myo-Inositol + Orthophosphate (R01187, EC 3.1.3.25). Catalysed by myo-inositol-1(or 4)-monophosphatase: K5I23_13260.
  Starch <=> D-Glucose 1-phosphate. Starch + Orthophosphate <=> Amylose + D-Glucose 1-phosphate (R02111, EC 2.4.1.1). Catalysed by glycogen phosphorylase: K5I23_07320, K5I23_08545; 4-alpha-glucanotransferase: malQ (K5I23_07315).
  L-Homoserine <=> O-Succinyl-L-homoserine. Succinyl-CoA + L-Homoserine <=> CoA + O-Succinyl-L-homoserine (R01777, EC 2.3.1.46). Catalysed by homoserine O-succinyltransferase/O-acetyltransferase: metA (K5I23_11370).
  Succinate <=> Fumarate. Quinone + Succinate <=> Hydroquinone + Fumarate (R02164, EC 1.3.5.1). Catalysed by succinate dehydrogenase flavoprotein subunit: K5I23_14590, K5I23_15515.
  Succinate <=> Fumarate. Fumarate + Coenzyme M + Coenzyme B <=> Succinate + Coenzyme M 7-mercaptoheptanoylthreonine-phosphate heterodisulfide (R10660, EC 1.3.4.1). Catalysed by fumarate reductase (CoM/CoB) subunit A: K5I23_15405.
  L-Threonine <=> Glycine. L-Threonine <=> Glycine + Acetaldehyde (R00751, EC 4.1.2.48). Catalysed by threonine aldolase: K5I23_04505.
  L-Threonine <=> 2-Oxobutanoate. L-Threonine <=> 2-Oxobutanoate + Ammonia (R00996, EC 4.3.1.19). Catalysed by threonine dehydratase: ilvA.
  Aminofructose 6-phosphate <=> Iminoerythrose 4-phosphate. Aminofructose 6-phosphate + D-Ribose 5-phosphate <=> Iminoerythrose 4-phosphate + Sedoheptulose 7-phosphate (R06590, EC 2.2.1.1). Catalysed by transketolase: K5I23_01085, K5I23_01090, K5I23_04435, K5I23_04440, K5I23_05410, K5I23_05415, K5I23_12530, K5I23_12535.
  AMP <=> ADP. ATP + AMP <=> 2 ADP (R00127, EC 2.7.4.3). Catalysed by adenylate kinase: K5I23_07920.
  IMP <=> 1-(5'-Phosphoribosyl)-5-formamido-4-imidazolecarboxamide. IMP + H2O <=> 1-(5'-Phosphoribosyl)-5-formamido-4-imidazolecarboxamide (R01127, EC 3.5.4.10). Catalysed by phosphoribosylaminoimidazolecarboxamide formyltransferase / IMP cyclohydrolase: K5I23_14385; IMP cyclohydrolase: K5I23_14380.
  IMP <=> Xanthosine 5'-phosphate. IMP + NAD+ + H2O <=> Xanthosine 5'-phosphate + NADH + H+ (R01130, EC 1.1.1.205). Catalysed by IMP dehydrogenase: guaB (K5I23_14745).
  Xanthosine 5'-phosphate <=> Xanthine. Xanthosine 5'-phosphate + Diphosphate <=> Xanthine + 5-Phospho-alpha-D-ribose 1-diphosphate (R02142, EC 2.4.2.22, 2.4.2.8). Catalysed by hypoxanthine phosphoribosyltransferase: hpt (K5I23_12050); xanthine phosphoribosyltransferase: K5I23_05025.
  Xanthosine 5'-phosphate <=> Xanthosine. Xanthosine 5'-phosphate + H2O <=> Xanthosine + Orthophosphate (R02719, EC 3.1.3.5). Catalysed by 5'-nucleotidase / UDP-sugar diphosphatase: K5I23_01795.
  Xanthosine <=> Xanthine. Xanthosine + Orthophosphate <=> Xanthine + alpha-D-Ribose 1-phosphate (R02297, EC 2.4.2.1). Catalysed by purine-nucleoside phosphorylase: K5I23_00985.
  L-Asparagine <=> L-Aspartate. ATP + L-Aspartate + Ammonia <=> AMP + Diphosphate + L-Asparagine (R00483, EC 6.3.1.1). Catalysed by aspartate--ammonia ligase: asnA (K5I23_03045), asnA (K5I23_08035).
  L-Asparagine <=> L-Aspartate. L-Asparagine + H2O <=> L-Aspartate + Ammonia (R00485, EC 3.5.1.1). Catalysed by L-asparaginase: K5I23_14150.
  N-Acetylornithine <=> L-Ornithine. N-Acetylornithine + H2O <=> Acetate + L-Ornithine (R00669, EC 3.5.1.16). Catalysed by acetylornithine deacetylase: K5I23_09905.
  (S)-Lactate <=> Pyruvate. (S)-Lactate + NAD+ <=> Pyruvate + NADH + H+ (R00703, EC 1.1.1.27). Catalysed by L-lactate dehydrogenase: K5I23_00535, K5I23_06555.
  Ethanol <=> Acetaldehyde. Ethanol + NAD+ <=> Acetaldehyde + NADH + H+ (R00754, EC 1.1.1.1). Catalysed by alcohol dehydrogenase: K5I23_07495; alcohol dehydrogenase: K5I23_10205.
  5-Phosphoribosylamine <=> 5-Phospho-alpha-D-ribose 1-diphosphate. 5-Phosphoribosylamine + Diphosphate + L-Glutamate <=> L-Glutamine + 5-Phospho-alpha-D-ribose 1-diphosphate + H2O (R01072, EC 2.4.2.14). Catalysed by amidophosphoribosyltransferase: purF (K5I23_14365).
  L-Leucine <=> 4-Methyl-2-oxopentanoate. L-Leucine + 2-Oxoglutarate <=> 4-Methyl-2-oxopentanoate + L-Glutamate (R01090, EC 2.6.1.42). Catalysed by branched-chain amino acid aminotransferase: K5I23_11920.
  Butanoyl-CoA <=> Crotonoyl-CoA. Butanoyl-CoA + FAD <=> FADH2 + Crotonoyl-CoA (R01175, EC 1.3.8.1). Catalysed by butyryl-CoA dehydrogenase: K5I23_14125.
  alpha-D-Glucose <=> beta-D-Glucose (R01602, EC 5.1.3.3). Catalysed by aldose 1-epimerase: K5I23_09760.
  beta-D-Glucose <=> beta-D-Glucose 6-phosphate. ATP + beta-D-Glucose <=> ADP + beta-D-Glucose 6-phosphate (R01600, EC 2.7.1.2). Catalysed by glucokinase: K5I23_04935, K5I23_08790, K5I23_08815, K5I23_16530.
  alpha-D-Glucose <=> alpha-D-Glucose 6-phosphate. ATP + alpha-D-Glucose <=> ADP + alpha-D-Glucose 6-phosphate (R01786, EC 2.7.1.2). Catalysed by glucokinase: K5I23_04935, K5I23_08790, K5I23_08815, K5I23_16530.
  N-Acetylornithine <=> N-Acetyl-L-glutamate 5-semialdehyde. N-Acetylornithine + 2-Oxoglutarate <=> N-Acetyl-L-glutamate 5-semialdehyde + L-Glutamate (R02283, EC 2.6.1.11). Catalysed by acetylornithine/N-succinyldiaminopimelate aminotransferase: K5I23_07680.
  Prunasin <=> Mandelonitrile. Prunasin + H2O <=> Mandelonitrile + D-Glucose (R02558, EC 3.2.1.21). Catalysed by beta-glucosidase: K5I23_08880.
  Prunasin <=> Amygdalin. Prunasin + D-Glucose <=> Amygdalin + H2O (R02985, EC 3.2.1.21). Catalysed by beta-glucosidase: K5I23_08880.
  (S)-3-Hydroxybutanoyl-CoA <=> Crotonoyl-CoA. (S)-3-Hydroxybutanoyl-CoA <=> Crotonoyl-CoA + H2O (R03026, EC 4.2.1.150). Catalysed by short-chain-enoyl-CoA hydratase: K5I23_14115.
  (S)-2-Methylbutanoyl-CoA <=> 2-Methylbut-2-enoyl-CoA. (S)-2-Methylbutanoyl-CoA + Acceptor <=> 2-Methylbut-2-enoyl-CoA + Reduced acceptor (R03172, EC 1.3.8.1). Catalysed by butyryl-CoA dehydrogenase: K5I23_14125.
  5-Phosphoribosylamine <=> 5'-Phosphoribosylglycinamide. ATP + 5-Phosphoribosylamine + Glycine <=> ADP + Orthophosphate + 5'-Phosphoribosylglycinamide (R04144, EC 6.3.4.13). Catalysed by phosphoribosylamine---glycine ligase: purD (K5I23_14390).
  5'-Phosphoribosylglycinamide <=> 5'-Phosphoribosyl-N-formylglycinamide. 10-Formyltetrahydrofolate + 5'-Phosphoribosylglycinamide <=> Tetrahydrofolate + 5'-Phosphoribosyl-N-formylglycinamide (R04325, EC 2.1.2.2). Catalysed by phosphoribosylglycinamide formyltransferase 1: purN (K5I23_14375).
  5'-Phosphoribosyl-N-formylglycinamide <=> 2-(Formamido)-N1-(5'-phosphoribosyl)acetamidine. ATP + 5'-Phosphoribosyl-N-formylglycinamide + L-Glutamine + H2O <=> ADP + Orthophosphate + 2-(Formamido)-N1-(5'-phosphoribosyl)acetamidine + L-Glutamate (R04463, EC 6.3.5.3). Catalysed by phosphoribosylformylglycinamidine synthase: K5I23_09160.
  2-(Formamido)-N1-(5'-phosphoribosyl)acetamidine <=> Aminoimidazole ribotide. ATP + 2-(Formamido)-N1-(5'-phosphoribosyl)acetamidine <=> ADP + Orthophosphate + Aminoimidazole ribotide (R04208, EC 6.3.3.1). Catalysed by phosphoribosylformylglycinamidine cyclo-ligase: purM (K5I23_14370).
  5-Carboxyamino-1-(5-phospho-D-ribosyl)imidazole <=> 1-(5-Phospho-D-ribosyl)-5-amino-4-imidazolecarboxylate (R07405, EC 5.4.99.18). Catalysed by 5-(carboxyamino)imidazole ribonucleotide mutase: purE (K5I23_14355).
  1-(5-Phospho-D-ribosyl)-5-amino-4-imidazolecarboxylate <=> 1-(5'-Phosphoribosyl)-5-amino-4-(N-succinocarboxamide)-imidazole. ATP + 1-(5-Phospho-D-ribosyl)-5-amino-4-imidazolecarboxylate + L-Aspartate <=> ADP + Orthophosphate + 1-(5'-Phosphoribosyl)-5-amino-4-(N-succinocarboxamide)-imidazole (R04591, EC 6.3.2.6). Catalysed by phosphoribosylaminoimidazole-succinocarboxamide synthase: K5I23_14360.
  1-(5'-Phosphoribosyl)-5-amino-4-(N-succinocarboxamide)-imidazole <=> 1-(5'-Phosphoribosyl)-5-amino-4-imidazolecarboxamide. 1-(5'-Phosphoribosyl)-5-amino-4-(N-succinocarboxamide)-imidazole <=> Fumarate + 1-(5'-Phosphoribosyl)-5-amino-4-imidazolecarboxamide (R04559, EC 4.3.2.2). Catalysed by adenylosuccinate lyase: purB (K5I23_16590).
  1-(5'-Phosphoribosyl)-5-amino-4-imidazolecarboxamide <=> 1-(5'-Phosphoribosyl)-5-formamido-4-imidazolecarboxamide. 10-Formyltetrahydrofolate + 1-(5'-Phosphoribosyl)-5-amino-4-imidazolecarboxamide <=> Tetrahydrofolate + 1-(5'-Phosphoribosyl)-5-formamido-4-imidazolecarboxamide (R04560, EC 2.1.2.3). Catalysed by phosphoribosylaminoimidazolecarboxamide formyltransferase / IMP cyclohydrolase: K5I23_14385.
  UDP-glucose <=> D-Glucose 1-phosphate. UTP + D-Glucose 1-phosphate <=> Diphosphate + UDP-glucose (R00289, EC 2.7.7.9). Catalysed by UTP--glucose-1-phosphate uridylyltransferase: galU (K5I23_12375).
  D-Fructose <=> D-Fructose 6-phosphate. ATP + D-Fructose <=> ADP + D-Fructose 6-phosphate (R00760, EC 2.7.1.4). Catalysed by fructokinase: K5I23_17245.
  Enzyme N6-(dihydrolipoyl)lysine + NAD+ <=> Enzyme N6-(lipoyl)lysine + NADH + H+ (R07618, EC 1.8.1.4). Catalysed by dihydrolipoyl dehydrogenase: lpdA.

Other genes on the map
  ppdK (K5I23_09005): pyruvate, phosphate dikinase [K01006; EC 2.7.9.1]
  plsX (K5I23_00425): phosphate acyltransferase PlsX [K03621; EC 2.3.1.274]

Modules complete in this genome
  Lysine biosynthesis, DAP aminotransferase pathway, aspartate => lysine (M00527)
  Cysteine biosynthesis, serine => cysteine (M00021)
  Histidine biosynthesis, PRPP => histidine (M00026)
  Threonine biosynthesis, aspartate => homoserine => threonine (M00018)
  Leucine biosynthesis, 2-oxoisovalerate => 2-oxoisocaproate (M00432)
  dTDP-L-Rha biosynthesis, Glc-1P => dTDP-L-Rha (M00793)
